Atrazine degradation in Pseudomonas aeruginosa PAK
Subsystem of AGORA2 Pseudomonas aeruginosa PAK, a genome-scale metabolic model of Pseudomonas aeruginosa PAK, version 2.01. It holds 4 reactions and 6 genes.
Reactions are grouped by the subsystem they have in other AGORA2 strains.

- Biuret + H2O <-> Allophanate + Ammonium in the cytoplasm. biuret amidohydrolase, encoded by WP_003120589.1 or WP_003107059.1 or Y880_RS02485 or Y880_RS26680.
- Biuret + H2O + H+ <-> CO2 + Ammonium + Urea in the cytoplasm. Biuret amidohydrolase, encoded by WP_003120589.1 or Y880_RS02485 or Y880_RS26680 or WP_003107059.1.
- H2O + H+ + Hydroxyatrazine <-> Ethylamine + N-Isopropylammelide in the cytoplasm. 4-(Ethylamino)-2-hydroxy-6-(isopropylamino)-1,3,5-triazine ethylaminohydrolase, encoded by Y880_RS13460 or WP_012613884.1.
- 2-Chloro-4-hydroxy-6-amino-1,3,5-triazine + H2O <-> Hydrochloric Acid + Ammelide in the cytoplasm. 4-(Ethylamino)-2-hydroxy-6-(isopropylamino)-1,3,5-triazine ethylaminohydrolase, encoded by WP_012613884.1 or Y880_RS13460.